One subsystem of P1_D1 (Mvgnu/glyclact), a genome-scale metabolic model of an organism or community that the file does not name: 10 reactions and 6 genes.
The model file names no subsystems; reactions are grouped by the subsystem or pathway that their identifiers have in BiGG, VMH, KEGG or MetaCyc, so a group may be only a fragment of its pathway.

- L 2 Aminoadipate 6 semialdehyde + H2O + NAD+ -> L 2 Aminoadipate + 2 H+ + NADH in the cytosol. L-aminoadipate-semialdehyde dehydrogenase (NADH) (EC 1.2.1.31), no gene assigned. Rhea 12308, 12309; KEGG R03102; MetaNetX MNXR95158.
- 2 Oxoadipate + L-Glutamate <-> L 2 Aminoadipate + 2-Oxoglutarate in the cytosol. 2 aminoadipate transaminase (EC 2.6.1.39), encoded by LEKOLBFH_03276. Rhea 12601, 12602; KEGG R01939; MetaNetX MNXR95160.
- 5-Aminopentanoate + 2-Oxoglutarate <-> L-Glutamate + 5-Oxopentanoate in the cytosol. 5-aminopentanoate:2-oxoglutarate aminotransferase (EC 2.6.1.48), encoded by LEKOLBFH_04414. Rhea 10212, 10213; KEGG R02274; MetaNetX MNXR95904.
- H2O + NAD+ + 5-Oxopentanoate <-> Glutarate + 2 H+ + NADH in the cytosol. Glutarate-semialdehyde:NAD+ oxidoreductase (EC 1.2.1.20), encoded by LEKOLBFH_04413. Rhea 12064, 12065; KEGG R02401; MetaNetX MNXR102248.
- ATP + CoA + Glutarate -> ADP + Glutaryl-CoA mitochondria + Phosphate in the cytosol. Glutaryl-CoA synthetase (EC 6.2.1.6), encoded by LEKOLBFH_00799. Rhea 14169, 14170; KEGG R02402; MetaNetX MNXR100212.
- S-Glutaryldihydrolipoamide + CoA <-> Dihydrolipoamide + Glutaryl-CoA mitochondria in the cytosol. Glutaryl CoAdihydrolipoamide S succinyltransferase (EC 2.3.1.61), no gene assigned. MetaNetX MNXR100213.
- 2-Oxoglutarate + Glutarate + O2 -> (S)-2-Hydroxyglutarate + CO2 + Succinate in the cytosol. Glutarate hydroxylase, encoded by LEKOLBFH_04411.
- 1,5-Diaminopentane + 2-Oxoglutarate -> L-Glutamate + H2O + H+ + Piperideine in the cytosol. Cadaverine aminotranferase, no gene assigned. MetaNetX MNXR97139.
- 2 H2O + NAD+ + Piperideine -> 5-Aminopentanoate + H+ + NADH in the cytosol. Piperideine dehydrogenase (EC 1.5.1), encoded by LEKOLBFH_04055. MetaNetX MNXR103138.
- 2 Oxoadipate + H+ + Lipoamide -> S-Glutaryldihydrolipoamide + CO2 in the cytosol. 2 Oxoadipatelipoamde 2 oxidoreductase decarboxylating and acceptor succinylating (EC 1.2.4.2), no gene assigned. MetaNetX MNXR102246.

Subsystem: Lysine metabolism